Riboflavin metabolism in Bartonella quintana str. Toulouse
Subsystem of 283165.4 (emmamglass/PATHGENN), a genome-scale metabolic model of Bartonella quintana str. Toulouse. It holds 8 reactions and 6 genes.
The model file names no subsystems; reactions are grouped by the subsystem or pathway that their identifiers have in BiGG, VMH, KEGG or MetaCyc, so a group may be only a fragment of its pathway.
Gene identifiers with a prefix, such as bqu:BQ03520, appear to be sequence matches in KEGG and can belong to other species.

1. 3,4-Dihydroxy-2-butanone 4-phosphate synthase, EC 4.1.99.12
   D-Ribulose5-phosphate => Formate + H+ + 3-4-dihydroxy-2-butanone4-phosphate  (cytosol)
   Genes: bqu:BQ03520

2. 5-amino-6-(D-ribitylamino)uracil butanedionetransferase, EC 2.5.1.78
   3-4-dihydroxy-2-butanone4-phosphate + 4--1-D-Ribitylamino-5-aminouracil => 2 H2O + Phosphate + H+ + 6-7-Dimethyl-8--1-D-ribityllumazine  (cytosol)
   Genes: bqu:BQ05430

3. 6,7-Dimethyl-8-(1-D-ribityl)lumazine:6,7-dimethyl-8-(1-D-ribityl), EC 2.5.1.9
   2 6-7-Dimethyl-8--1-D-ribityllumazine + H+ => Riboflavin + 4--1-D-Ribitylamino-5-aminouracil  (cytosol)
   Genes: bqu:BQ05420

4. ATP:riboflavin 5'-phosphotransferase, EC 2.7.1.26
   ATP + Riboflavin <=> FMN + ADP  (cytosol)
   Genes: sbr:SY1_23010 or bqr:RM11_0971

5. ATP:FMN adenylyltransferase, EC 2.7.7.2
   ATP + FMN => FAD + PPi  (cytosol)
   Genes: sbr:SY1_23010 or bqr:RM11_0971

6. GTP 7,8-8,9-dihydrolase (diphosphate-forming), EC 3.5.4.25
   3 H2O + GTP => 2,5-Diamino-6-(5'-phosphoribosylamino)-4-pyrimidineone + PPi + Formate + 3 H+  (cytosol)
   Genes: bqu:BQ03520

7. 2,5-Diamino-6-hydroxy-4-(5-phosphoribosylamino)-pyrimidine 2-aminohydrolase, EC 3.5.4.26
   H2O + H+ + 2,5-Diamino-6-(5'-phosphoribosylamino)-4-pyrimidineone => 5-Amino-6--5-phosphoribosylaminouracil + NH3  (cytosol)
   Genes: bqu:BQ05410

8. 5-Amino-6-(5-Phosphoribitylamino)Uracil:Nadp+ 1'-Oxidoreductase, EC 1.1.1.193
   5-Amino-6--5-phosphoribitylaminouracil + NADP <=> NADPH + H+ + 5-Amino-6--5-phosphoribosylaminouracil  (cytosol)
   Genes: bqu:BQ05410